L-phenylalanine degradation IV (mammalian, via side chain) in Nostoc punctiforme
Subsystem of Nostoc-punctiforme (paromita98/RECONSTRUCTION-OF-GENOME-SCALE-METABOLIC-MODEL), a genome-scale metabolic model of Nostoc punctiforme. It holds 31 reactions and 6 genes.

1. L-Tryptophan:2-oxoglutarate aminotransferase (rxn00483_c0), EC 2.6.1.1, 2.6.1.57, 2.6.1.27
   2-Oxoglutarate + L-Tryptophan <=> L-Glutamate + Indolepyruvate  (cytosol)
   Genes: NC_010628_1_241149_239992

2. L-Phenylalanine:2-oxoglutarate aminotransferase (rxn00493_c0), EC 2.6.1.1, 2.6.1.57, 2.6.1.27
   2-Oxoglutarate + L-Phenylalanine <=> L-Glutamate + Phenylpyruvate  (cytosol)
   Genes: NC_010628_1_241149_239992 or NC_010628_1_4978524_4977415

3. 5-Hydroxy-L-tryptophan:2-oxoglutarate aminotransferase (rxn01947_c0), EC 2.6.1.1, 2.6.1.57, 2.6.1.27
   2-Oxoglutarate + 5-Hydroxy-L-tryptophan <=> L-Glutamate + 5-Hydroxyindolepyruvate  (cytosol)
   Genes: NC_010628_1_241149_239992

4. Phenyllactate:NAD+ oxidoreductase (rxn00997_c0), EC 1.1.1.110, 1.1.1.222
   NAD + PLCT <=> H+ + NADH + Phenylpyruvate  (cytosol)
   Genes: NC_010628_1_3142338_3143318

5. Phenyllactate:NADP+ oxidoreductase (rxn00998_c0), EC 1.1.1.110, 1.1.1.222
   NADP + PLCT <=> H+ + NADPH + Phenylpyruvate  (cytosol)
   Genes: NC_010628_1_3142338_3143318

6. Phenylpyruvate:oxygen oxidoreductase (hydroxylating,decarboxylating) (rxn00999_c0), EC 1.13.11.27
   O2 + Phenylpyruvate => CO2 + 2-Hydroxyphenylacetate  (cytosol)

7. Indolelactate:NAD+ oxidoreductase (rxn01447_c0), EC 1.1.1.110, 1.1.1.222
   NAD + Indolelactate <=> H+ + NADH + Indolepyruvate  (cytosol)
   Genes: NC_010628_1_3142338_3143318

8. Tryptamine:oxygen oxidoreductase(deaminating)(flavin-containing) (rxn01564_c0), EC 1.4.3.22
   H2O + O2 + Tryptamine => H2O2 + NH3 + Indoleacetaldehyde  (cytosol)
   Genes: NC_010628_1_6115569_6113656

9. Tyramine:oxygen oxidoreductase(deaminating)(flavin-containing) (rxn01715_c0), EC 1.4.3.21, 1.4.3.4, 1.4.3.9
   H2O + O2 + Tyramine => H2O2 + NH3 + 4-Hydroxyphenylacetaldehyde  (cytosol)
   Genes: NC_010628_1_6115569_6113656

10. Aminoacetone:oxygen oxidoreductase(deaminating)(flavin-containing) (rxn01833_c0), EC 1.4.3.21, 1.4.3.4, 1.4.3.9
   H2O + O2 + Aminoacetone => H2O2 + NH3 + 2-Oxopropanal  (cytosol)
   Genes: NC_010628_1_6115569_6113656

11. 4-[(1R)-2-Amino-1-hydroxyethyl]-1,2-benzenediol:oxygen oxidoreductase(deaminating)(flavin-containing) (rxn01836_c0), EC 1.4.3.21, 1.4.3.4, 1.4.3.9
   H2O + O2 + Arterenol => H2O2 + NH3 + 3,4-Dihydroxymandelaldehyde  (cytosol)
   Genes: NC_010628_1_6115569_6113656

12. Phenethylamine:oxygen oxidoreductase (deaminating) (rxn01903_c0), EC 1.4.3.21, 1.4.3.4, 1.4.3.9
   H2O + O2 + Phenethylamine => H2O2 + NH3 + alpha-Tolualdehyde  (cytosol)
   Genes: NC_010628_1_6115569_6113656

13. Phenylacetaldehyde:NAD+ oxidoreductase (rxn01840_c0), EC 1.2.1.39
   H2O + NAD + alpha-Tolualdehyde <=> H+ + NADH + PACT  (cytosol)
   Genes: NC_010628_1_1438397_1439881 or NC_010628_1_6551287_6552795

14. 5-Hydroxytryptamine:oxygen oxidoreductase(deaminating)(flavin-containing) (rxn02081_c0), EC 1.4.3.21, 1.4.3.4, 1.4.3.9
   H2O + O2 + Serotonin => H2O2 + NH3 + 5-Hydroxyindoleacetaldehyde  (cytosol)
   Genes: NC_010628_1_6115569_6113656

15. 4-[(1R)-1-Hydroxy-2-(methylamino)ethyl]-1,2-benzenediol:oxygen oxidoreductase(deaminating)(flavin-containing) (rxn02087_c0), EC 1.4.3.21, 1.4.3.4, 1.4.3.9
   H2O + O2 + L-Adrenaline => H2O2 + 3,4-Dihydroxymandelaldehyde + Methanamine  (cytosol)
   Genes: NC_010628_1_6115569_6113656

16. 4-hydroxyphenyllactate:NAD+ oxidoreductase (rxn02392_c0), EC 1.1.1.110, 1.1.1.222
   NAD + HPL <=> H+ + NADH + p-hydroxyphenylpyruvate  (cytosol)
   Genes: NC_010628_1_3142338_3143318

17. 4-Hydroxyphenylpyruvate:oxygen oxidoreductase (hydroxylating,decarboxylating) (rxn01827_c0), EC 1.13.11.27
   O2 + p-hydroxyphenylpyruvate => CO2 + Homogentisate  (cytosol)

18. (R)-3-(4-hydroxyphenyl)lactate:NAD+ 2-oxidoreductase (rxn02393_c0), EC 1.1.1.110, 1.1.1.222
   NAD + (R)-3-(4-Hydroxyphenyl)lactate <=> H+ + NADH + p-hydroxyphenylpyruvate  (cytosol)
   Genes: NC_010628_1_3142338_3143318

19. 4-Hydroxyphenyllactate:NADP+ oxidoreductase (rxn02394_c0), EC 1.1.1.110, 1.1.1.222
   NADP + HPL <=> H+ + NADPH + p-hydroxyphenylpyruvate  (cytosol)
   Genes: NC_010628_1_3142338_3143318

20. (R)-3-(4-hydroxyphenyl)lactate:NADP+ 2-oxidoreductase (rxn02395_c0), EC 1.1.1.110, 1.1.1.222
   NADP + (R)-3-(4-Hydroxyphenyl)lactate <=> H+ + NADPH + p-hydroxyphenylpyruvate  (cytosol)
   Genes: NC_010628_1_3142338_3143318

21. N-Acetylputrescine:oxygen oxidoreductase(deaminating)(flavin-containing) (rxn02826_c0), EC 1.4.3.21, 1.4.3.4, 1.4.3.9
   H2O + O2 + N-Acetylputrescine => H2O2 + NH3 + N4-Acetylaminobutanal  (cytosol)
   Genes: NC_010628_1_6115569_6113656

22. 4-(2-Aminoethyl)-1,2-benzenediol:oxygen oxidoreductase(deaminating)(flavin-containing) (rxn02993_c0), EC 1.4.3.21, 1.4.3.4, 1.4.3.9
   H2O + O2 + Dopamine => H2O2 + NH3 + Protocatechuatealdehyde  (cytosol)
   Genes: NC_010628_1_6115569_6113656

23. N-Methylhistamine:oxygen oxidoreductase (deaminating) (copper-containing) (rxn03195_c0), EC 1.4.3.21, 1.4.3.4, 1.4.3.9
   H2O + O2 + 3-Methylhistamine => H2O2 + NH3 + Methylimidazoleacetaldehyde  (cytosol)
   Genes: NC_010628_1_6115569_6113656

24. 3-Methoxytyramine:oxygen oxidoreductase (deaminating) (copper-containing) (rxn03342_c0), EC 1.4.3.21, 1.4.3.4, 1.4.3.9
   H2O + O2 + 3-Methoxytyramine => H2O2 + NH3 + 3-Methoxy-4-hydroxyphenylacetaldehyde  (cytosol)
   Genes: NC_010628_1_6115569_6113656

25. L-Normetanephrine:oxygen oxidoreductase (deaminating) (copper-containing) (rxn03345_c0), EC 1.4.3.21, 1.4.3.4, 1.4.3.9
   H2O + O2 + L-Normetanephrine => H2O2 + NH3 + 3-Methoxy-4-hydroxyphenylglycolaldehyde  (cytosol)
   Genes: NC_010628_1_6115569_6113656

26. L-Metanephrine:oxygen oxidoreductase (deaminating) (flavin-containing) (rxn03346_c0), EC 1.4.3.21, 1.4.3.4, 1.4.3.9
   H2O + O2 + L-Metanephrine => H2O2 + Methanamine + 3-Methoxy-4-hydroxyphenylglycolaldehyde  (cytosol)
   Genes: NC_010628_1_6115569_6113656

27. 3-Hydroxykynurenamine:oxygen oxidoreductase(deaminating)(flavin-containing) (rxn03358_c0), EC 1.4.3.21, 1.4.3.4, 1.4.3.9
   O2 + 3-Hydroxykynurenamine => H2O2 + NH3 + Quinoline-4,8-diol  (cytosol)
   Genes: NC_010628_1_6115569_6113656

28. 5-Hydroxykynurenamine:oxygen oxidoreductase(deaminating)(flavin-containing) (rxn03359_c0), EC 1.4.3.21, 1.4.3.4, 1.4.3.9
   O2 + 5-Hydroxykynurenamine => H2O2 + NH3 + Quinoline-4,6-diol  (cytosol)
   Genes: NC_010628_1_6115569_6113656

29. didemethylcitalopram:oxygen oxidoreductase(deaminating)(flavin-containing) (rxn11875_c0), EC 1.4.3.21, 1.4.3.4, 1.4.3.9
   H2O + O2 + Didemethylcitalopram => H2O2 + NH3 + Citalopram aldehyde  (cytosol)
   Genes: NC_010628_1_6115569_6113656

30. Citalopram:oxygen oxidoreductase(deaminating)(flavin-containing) (rxn12038_c0), EC 1.4.3.21, 1.4.3.4, 1.4.3.9
   H2O + O2 + Citalopram => H2O2 + Citalopram aldehyde + (CH3)2NH  (cytosol)
   Genes: NC_010628_1_6115569_6113656

31. Demethylcitalopram:oxygen oxidoreductase(deaminating)(flavin-containing) (rxn12039_c0), EC 1.4.3.21, 1.4.3.4, 1.4.3.9
   H2O + O2 + Demethylcitalopram => H2O2 + Methanamine + Citalopram aldehyde  (cytosol)
   Genes: NC_010628_1_6115569_6113656

Genes: NC_010628_1_241149_239992, NC_010628_1_4978524_4977415, NC_010628_1_3142338_3143318, NC_010628_1_6115569_6113656, NC_010628_1_1438397_1439881, NC_010628_1_6551287_6552795